Fructose and mannose metabolism in Renibacterium salmoninarum (strain ATCC 33209 / DSM 20767 / JCM 11484 / NBRC 15589 / NCIMB 2235)
Subsystem of Path2Models BMID000000142039, a genome-scale metabolic model of Renibacterium salmoninarum (strain ATCC 33209 / DSM 20767 / JCM 11484 / NBRC 15589 / NCIMB 2235). It holds 17 reactions and 27 genes.
The model assigns no subsystems; reactions are grouped by the KEGG pathway of their KEGG reaction, so a group may be only a fragment of its pathway. Arrows are two-way because the pipeline did not curate directions.

reaction | equation | compartment | EC | gene rule | PMID
MNXR2184_i: D-fructose-1,6-bisphosphate D-glyceraldehyde-3-phosphate-lyase (glycerone-phosphate-forming) | D-fructofuranose 1,6-bisphosphate(4-) <=> D-glyceraldehyde 3-phosphate + glycerone phosphate | intracellular | 4.1.2.13 | RSal33209_3394 or MetaCyc_GHX1_3394_MONOMER | -
MNXR5115_i: D-glyceraldehyde-3-phosphate aldose-ketose-isomerase | glycerone phosphate <=> D-glyceraldehyde 3-phosphate | intracellular | 5.3.1.1 | RSal33209_2255 or MetaCyc_GHX1_2255_MONOMER | -
MNXR2185_i: D-Fructose 1-phosphate D-glyceraldehyde-3-phosphate-lyase | D-glyceraldehyde + glycerone phosphate <=> D-fructofuranose 1-phosphate(2-) | intracellular | 4.1.2.13 | RSal33209_3394 or MetaCyc_GHX1_3394_MONOMER | -
MNXR59461_i: Protein-N(pai)-phosphohistidine:sugar N(pai)-phosphotransferase | 2 H(+) + Protein histidine + D-fructofuranose 1-phosphate(2-) <=> beta-D-fructofuranose + Protein N(pi)-phospho-L-histidine | intracellular | 2.7.1.69 | RSal33209_1760 or RSal33209_3142 or RSal33209_3143 | -
MNXR55906_i: D-Glucitol:NAD+ 2-oxidoreductase | H(+) + NADH(2-) + beta-D-fructofuranose <=> D-glucitol + NAD(+) | intracellular | 1.1.1.12, 1.1.1.14, 1.1.1.15, 1.1.1.9 | RSal33209_3124 | -
MNXR35952_i: ATP:D-fructose 6-phosphotransferase | H(+) + ADP + beta-D-fructofuranose 6-phosphate(2-) <=> beta-D-fructofuranose + ATP | intracellular | 2.7.1.1, 2.7.1.4 | RSal33209_0094 | -
MNXR20480_i: ATP:D-fructose 1-phosphotransferase | H(+) + ADP + D-fructofuranose 1-phosphate(2-) <=> beta-D-fructofuranose + ATP | intracellular | 2.7.1.3 | RSal33209_1760 or RSal33209_3142 or RSal33209_3143 | -
MNXR2301_i: ATP:D-fructose-1-phosphate 6-phosphotransferase | H(+) + D-fructofuranose 1,6-bisphosphate(4-) + ADP <=> ATP + D-fructofuranose 1-phosphate(2-) | intracellular | 2.7.1.56 | RSal33209_3141 or MetaCyc_GHX1_3141_MONOMER | -
MNXR39694_i: ATP:D-fructose-6-phosphate 1-phosphotransferase | H(+) + D-fructofuranose 1,6-bisphosphate(4-) + ADP <=> ATP + beta-D-fructofuranose 6-phosphate(2-) | intracellular | 2.7.1.11 | RSal33209_0973 or RSal33209_3028 or MetaCyc_GHX1_973_MONOMER | -
MNXR39683_i: D-Fructose-1,6-bisphosphate 1-phosphohydrolase | H2O + D-fructofuranose 1,6-bisphosphate(4-) <=> beta-D-fructofuranose 6-phosphate(2-) + phosphate | intracellular | 3.1.3.11 | RSal33209_3028 or RSal33209_0973 or MetaCyc_GHX1_3028_MONOMER | -
MNXR35641_i: D-mannose-6-phosphate aldose-ketose-isomerase | beta-D-fructofuranose 6-phosphate(2-) <=> D-mannopyranose 6-phosphate(2-) | intracellular | 5.3.1.8 | RSal33209_3026 or MetaCyc_GHX1_908_MONOMER or MetaCyc_GHX1_3026_MONOMER | -
MNXR4351_i: D-mannose 6-phosphate 1,6-phosphomutase | alpha-D-mannose 1-phosphate(2-) <=> D-mannopyranose 6-phosphate(2-) | intracellular | 5.4.2.8 | RSal33209_0028 or RSal33209_2965 or MetaCyc_GHX1_28_MONOMER | -
MNXR39690_i: diphosphate:D-fructose-6-phosphate 1-phosphotransferase | H(+) + D-fructofuranose 1,6-bisphosphate(4-) + phosphate <=> diphosphate(3-) + beta-D-fructofuranose 6-phosphate(2-) | intracellular | 2.7.1.90 | RSal33209_0973 or RSal33209_3028 or MetaCyc_GHX1_973_MONOMER | -
MNXR3412_i: GTP:alpha-D-mannose-1-phosphate guanylyltransferase | H(+) + GTP + alpha-D-mannose 1-phosphate(2-) <=> diphosphate(3-) + GDP-alpha-D-mannose | intracellular | 2.7.7.13 | RSal33209_0304 or MetaCyc_GHX1_304_MONOMER | -
MNXR2783_i: GDP-mannose 4,6-hydro-lyase (GDP-4-dehydro-6-deoxy-D-mannose-forming) | H2O + GDP-4-dehydro-6-deoxy-alpha-D-mannose(2-) <=> GDP-alpha-D-mannose | intracellular | 4.2.1.47 | RSal33209_1340 or RSal33209_1341 or MetaCyc_GHX1_1340_MONOMER or MetaCyc_GHX1_1341_MONOMER | -
MNXR55693_i: GDP:D-mannose-1-phosphate guanylyltransferase | H(+) + GDP-alpha-D-mannose + phosphate <=> H(+) + GDP(2-) + alpha-D-mannose 1-phosphate(2-) | intracellular | 2.7.7.22 | RSal33209_0304 or MetaCyc_GHX1_304_MONOMER | -
MNXR15054_i: R02438 | L-rhamnofuranose <=> L-rhamnopyranose | intracellular | - | - | -

Genes: RSal33209_3394, MetaCyc_GHX1_3394_MONOMER, RSal33209_2255, MetaCyc_GHX1_2255_MONOMER, RSal33209_0973, RSal33209_3028, MetaCyc_GHX1_973_MONOMER, MetaCyc_GHX1_3028_MONOMER, RSal33209_1760, RSal33209_3142, RSal33209_3143, RSal33209_3124, RSal33209_0094, RSal33209_3026, MetaCyc_GHX1_908_MONOMER, MetaCyc_GHX1_3026_MONOMER, RSal33209_0028, RSal33209_2965, MetaCyc_GHX1_28_MONOMER, RSal33209_1340, RSal33209_1341, MetaCyc_GHX1_1340_MONOMER, MetaCyc_GHX1_1341_MONOMER, RSal33209_0304, MetaCyc_GHX1_304_MONOMER, RSal33209_3141, MetaCyc_GHX1_3141_MONOMER